Streptomycin biosynthesis in Streptococcus sp. HSISS1
Subsystem of 1316410.3 (emmamglass/PATHGENN), a genome-scale metabolic model of Streptococcus sp. HSISS1. It holds 6 reactions and 9 genes.
The model file names no subsystems; reactions are grouped by the subsystem or pathway that their identifiers have in BiGG, VMH, KEGG or MetaCyc, so a group may be only a fragment of its pathway.
Gene identifiers with a prefix, such as lam:LA2_04665, appear to be sequence matches in KEGG and can belong to other species.

- D-Glucose + ATP <=> D-glucose-6-phosphate + ADP + H+ in the cytosol. Hexokinase (EC 2.7.1.1, 2.7.1.2), encoded by lam:LA2_04665 or myl:C3E77_01360 or lcr:LCRIS_00900 or seqi:A6J79_06785.
- Inositol 3-phosphate + H2O => Phosphate + L-Inositol in the cytosol. Myo-Inositol-1(Or 4)-Monophosphatase (EC 3.1.3.25), encoded by stf:Ssal_01099.
- Glucose-1-phosphate + TTP <=> PPi + dTDPglucose in the cytosol. Dttp:Alpha-D-Glucose-1-Phosphate Thymidylyltransferase (EC 2.7.7.24), encoded by ssr:SALIVB_1259.
- dTDPglucose => H2O + dTDP-4-oxo-6-deoxy-D-glucose in the cytosol. Dtdp-Glucose 4,6-Dehydratase (EC 4.2.1.46), encoded by ssr:SALIVB_1257.
- dTDP-4-oxo-6-deoxy-D-glucose <=> dTDP-4-oxo-L-rhamnose in the cytosol. dTDP-4-dehydro-6-deoxy-D-glucose 3,5-epimerase (EC 5.1.3.13), encoded by ssr:SALIVB_1258.
- NADPH + H+ + dTDP-4-oxo-L-rhamnose <=> dTDP-rhamnose + NADP in the cytosol. Dtdp-4-Dehydrorhamnose Reductase (EC 1.1.1.133), encoded by ssr:SALIVB_0540.

Genes: ssr:SALIVB_1258, lam:LA2_04665, myl:C3E77_01360, lcr:LCRIS_00900, seqi:A6J79_06785, stf:Ssal_01099, ssr:SALIVB_1259, ssr:SALIVB_1257, ssr:SALIVB_0540